One subsystem of AGORA2 Streptococcus pyogenes MGAS315, a genome-scale metabolic model of Streptococcus pyogenes MGAS315, version 2.01: 4 reactions and 9 genes.

reaction | equation | compartment | EC | gene rule | PMID
butyrate---acetoacetate CoA-transferase | Acetoacetate + Butanoyl-CoA <=> Acetoacetyl-CoA + Butyrate | cytosol | 2.8.3.9 | SPYM3_RS00805 or (SPYM3_RS00810 or SPYM3_RS07225) | -
R R butanediol dehydrogenase | R R 2 3 Butanediol + NAD+ <=> (R)-Acetoin + H+ + NADH | cytosol | 1.1.1.4 | SPYM3_RS02620 | -
acetoin dehydrogenase complex | (R)-Acetoin + CoA + NAD+ <=> Acetaldehyde + Acetyl-CoA + H+ + NADH | cytosol | 2.3.1.190 | SPYM3_RS03640 and SPYM3_RS03645 and SPYM3_RS03660 and SPYM3_RS03650 | -
succinate-semialdehyde dehydrogenase (NAD), reversible | H2O + NAD+ + Succinic semialdehyde <=> 2 H+ + NADH + Succinate | cytosol | 1.2.1.16, 1.2.1.24 | SPYM3_RS04100 | -

Subsystem: Butanoate metabolism